Citric Acid Cycle in an organism or community that the file does not name
Subsystem of iECIAI1_1343 (SBRG/bigg_models_data), a genome-scale metabolic model of an organism or community that the file does not name. It holds 14 reactions and 21 genes.
The model file names no subsystems; reactions are grouped by the subsystem or pathway that their identifiers have in BiGG, VMH, KEGG or MetaCyc, so a group may be only a fragment of its pathway.

- Fumarate + H2O <-> L-Malate in the cytosol. fumarase (EC 4.2.1.2), encoded by ECIAI1_1663 or ECIAI1_1662.
- L-Malate + Nicotinamide adenine dinucleotide <-> H+ + Oxaloacetate + Nicotinamide adenine dinucleotide - reduced in the cytosol. malate dehydrogenase (EC 1.1.1.299, 1.1.1.37), encoded by ECIAI1_3378.
- Oxaloacetate + H2O + Acetyl-CoA -> Citrate + H+ + Coenzyme A in the cytosol. citrate synthase (EC 2.3.3.1, 2.3.3.16, 2.3.3.3), encoded by ECIAI1_0694.
- Citrate <-> acon__C + H2O in the cytosol. aconitase (half-reaction A, Citrate hydro-lyase) (EC 4.2.1.3), encoded by ECIAI1_0116 or ECIAI1_1299.
- H2O + acon__C <-> Isocitrate in the cytosol. aconitase (half-reaction B, Isocitrate hydro-lyase) (EC 4.2.1.3), encoded by ECIAI1_0116 or ECIAI1_1299.
- Nicotinamide adenine dinucleotide phosphate + Isocitrate <-> Nicotinamide adenine dinucleotide phosphate - reduced + 2-Oxoglutarate + CO2 in the cytosol. isocitrate dehydrogenase (NADP) (EC 1.1.1.42), encoded by ECIAI1_1174.
- Nicotinamide adenine dinucleotide + Coenzyme A + 2-Oxoglutarate -> Nicotinamide adenine dinucleotide - reduced + CO2 + Succinyl-CoA in the cytosol. 2-Oxogluterate dehydrogenase (EC 1.2.1.52, 1.2.4.2, 1.8.1.4), encoded by ECIAI1_0114 and ECIAI1_0699 and ECIAI1_0700.
- Succinate + ATP C10H12N5O13P3 + Coenzyme A <-> Phosphate + ADP C10H12N5O10P2 + Succinyl-CoA in the cytosol. succinyl-CoA synthetase (ADP-forming) (EC 6.2.1.5), encoded by ECIAI1_0701 and ECIAI1_0702.
- Citrate -> Acetate + Oxaloacetate in the cytosol. Citrate lyase (EC 4.1.3.6), encoded by (ECIAI1_0599 and ECIAI1_0600 and ECIAI1_0601) and ECIAI1_0598.
- L-Malate + O2 <-> Hydrogen peroxide + Oxaloacetate in the cytosol. malate oxidase (EC 1.1.5.4), no gene assigned.
- L-Malate + Ubiquinone-8 -> Oxaloacetate + Ubiquinol-8 in the cytosol. Malate dehydrogenase (ubiquinone 8 as acceptor), encoded by ECIAI1_2294.
- Menaquinone 8 + L-Malate -> Oxaloacetate + Menaquinol 8 in the cytosol. Malate dehydrogenase (menaquinone 8 as acceptor), encoded by ECIAI1_2294.
- Fumarate + Menaquinol 8 -> Succinate + Menaquinone 8 in the cytosol. fumarate reductase, encoded by ECIAI1_4388 and ECIAI1_4389 and ECIAI1_4390 and ECIAI1_4391.
- Fumarate + 2-Demethylmenaquinol 8 -> 2-Demethylmenaquinone 8 + Succinate in the cytosol. fumarate reductase (EC 1.3.99.1), encoded by ECIAI1_4388 and ECIAI1_4389 and ECIAI1_4390 and ECIAI1_4391.

Genes: ECIAI1_0694, ECIAI1_1663, ECIAI1_1662, ECIAI1_1174, ECIAI1_3378, ECIAI1_2294, ECIAI1_0701, ECIAI1_0702, ECIAI1_0116, ECIAI1_1299, ECIAI1_0114, ECIAI1_0699, ECIAI1_0700, ECIAI1_0599, ECIAI1_0600, ECIAI1_0601, ECIAI1_0598, ECIAI1_4388, ECIAI1_4389, ECIAI1_4390, ECIAI1_4391